Benzoate degradation in Thermus oshimai
Subsystem of 56957.0 (lanl/friendlyNets), a genome-scale metabolic model of Thermus oshimai. It holds 5 reactions and 6 genes.
The model file names no subsystems; reactions are grouped by the subsystem or pathway that their identifiers have in BiGG, VMH, KEGG or MetaCyc, so a group may be only a fragment of its pathway.

- NADP + (S)-3-Hydroxybutyryl-CoA <=> NADPH + Acetoacetyl-CoA + H+ in the cytosol. (S)-3-Hydroxybutanoyl-CoA:NADP+ oxidoreductase (EC 1.1.1.157), encoded by AFV76321.1.
- O2 + Catechol => 2-Hydroxymuconic semialdehyde + H+ in the cytosol. Catechol:oxygen 2,3-oxidoreductase(decyclizing) (EC 1.13.11.2), encoded by AFV77201.1 or AFV77221.1.
- 4-Hydroxybenzoate + NADPH + O2 + H+ => Protocatechuate + H2O + NADP in the cytosol. 4-hydroxybenzoate,NADPH:oxygen oxidoreductase (3-hydroxylating) (EC 1.14.13.2, 1.14.13.33), encoded by AFV77214.1.
- 4-Carboxymuconolactone + H+ => 3-oxoadipate-enol-lactone + CO2 in the cytosol. 4-Carboxymuconolactone carboxy-lyase (EC 4.1.1.44), encoded by AFV75457.1.
- H2O + 3-oxoadipate-enol-lactone => 3-Oxoadipate + H+ in the cytosol. 4-Carboxymethylbut-3-en-4-olide enol-lactonohydrolase (EC 3.1.1.24), encoded by AFV75166.1.